Lipoic acid metabolism - Salmonella enterica subsp. enterica serovar Enteritidis P125109
KEGG pathway set00785
Organism: Salmonella enterica subsp. enterica serovar Enteritidis P125109 (Prokaryotes > Bacteria > Enterobacteria > Salmonella)
Derived from the reference map by orthology, which does not show that the pathway is active here.
Class: Metabolism > Metabolism of cofactors and vitamins

Pyruvate oxidation, pyruvate => acetyl-CoA (module M00307, complete in this genome):
1. Pyruvate + Thiamin diphosphate => 2-(alpha-Hydroxyethyl)thiamine diphosphate. Pyruvate + Thiamin diphosphate <=> 2-(alpha-Hydroxyethyl)thiamine diphosphate + CO2 (R00014, EC 1.2.4.1). Catalysed by pyruvate dehydrogenase E1 component: aceE (SEN0156).
2. 2-(alpha-Hydroxyethyl)thiamine diphosphate + Enzyme N6-(lipoyl)lysine <=> [Dihydrolipoyllysine-residue acetyltransferase] S-acetyldihydrolipoyllysine + Thiamin diphosphate (R03270, EC 1.2.4.1). Catalysed by pyruvate dehydrogenase E1 component: aceE.
3. [Dihydrolipoyllysine-residue acetyltransferase] S-acetyldihydrolipoyllysine => Acetyl-CoA + Enzyme N6-(dihydrolipoyl)lysine. Acetyl-CoA + Enzyme N6-(dihydrolipoyl)lysine <=> CoA + [Dihydrolipoyllysine-residue acetyltransferase] S-acetyldihydrolipoyllysine (R02569, EC 2.3.1.12). Catalysed by pyruvate dehydrogenase E2 component (dihydrolipoyllysine-residue acetyltransferase): aceF (SEN0157).
* Alternative to steps 1-3: Pyruvate => Acetyl-CoA. Pyruvate + CoA + NAD+ <=> Acetyl-CoA + CO2 + NADH + H+ (R00209, EC 1.2.1.104). Catalysed by pyruvate dehydrogenase E1 component: aceE; dihydrolipoyl dehydrogenase: lpdA (SEN0158); pyruvate dehydrogenase E2 component (dihydrolipoyllysine-residue acetyltransferase): aceF. Alternatively: 2 Reduced ferredoxin + Acetyl-CoA + CO2 + 2 H+ <=> 2 Oxidized ferredoxin + Pyruvate + CoA (R01196, EC 1.2.7.1). Catalysed by pyruvate-ferredoxin/flavodoxin oxidoreductase: nifJ (SEN1401). Alternatively: Pyruvate + CoA + Oxidized flavodoxin <=> Acetyl-CoA + CO2 + Reduced flavodoxin (R10866, EC 1.2.8.1). Catalysed by pyruvate-ferredoxin/flavodoxin oxidoreductase: nifJ.
4. Enzyme N6-(dihydrolipoyl)lysine <=> Enzyme N6-(lipoyl)lysine. Enzyme N6-(dihydrolipoyl)lysine + NAD+ <=> Enzyme N6-(lipoyl)lysine + NADH + H+ (R07618, EC 1.8.1.4). Catalysed by dihydrolipoyl dehydrogenase: lpdA.

Lipoic acid biosynthesis, plants and bacteria, octanoyl-ACP => dihydrolipoyl-E2/H (module M00881, complete in this genome):
1. Octanoyl-[acp] => [Lipoyl-carrier protein E2]-N6-octanoyl-L-lysine. Octanoyl-[acp] + Lipoyl-carrier protein E2 <=> [Lipoyl-carrier protein E2]-N6-octanoyl-L-lysine + Acyl-carrier protein (R12427, EC 2.3.1.181). Catalysed by lipoyl(octanoyl) transferase: lipB (SEN0604).
2. [Lipoyl-carrier protein E2]-N6-octanoyl-L-lysine => Enzyme N6-(dihydrolipoyl)lysine. [Lipoyl-carrier protein E2]-N6-octanoyl-L-lysine + [Fe-S] cluster scaffold protein carrying a [4Fe-4S]2+ cluster + 2 S-Adenosyl-L-methionine + 2 Reduced [2Fe-2S] ferredoxin + 8 H+ <=> Enzyme N6-(dihydrolipoyl)lysine + [Fe-S] cluster scaffold protein + 2 Hydrogen sulfide + 4 Fe2+ + 2 L-Methionine + 2 5'-Deoxyadenosine + 2 Oxidized [2Fe-2S] ferredoxin (R12423, EC 2.8.1.8). Catalysed by lipoyl synthase: lipA (SEN0602).
3. From the substrate of step 1: Octanoyl-[acp] => [Glycine cleavage system H]-N6-octanoyl-L-lysine. Octanoyl-[acp] + Glycine cleavage system H <=> [Glycine cleavage system H]-N6-octanoyl-L-lysine + Acyl-carrier protein (R12428, EC 2.3.1.181). Catalysed by lipoyl(octanoyl) transferase: lipB.
4. [Glycine cleavage system H]-N6-octanoyl-L-lysine => Dihydrolipoylprotein. [Glycine cleavage system H]-N6-octanoyl-L-lysine + [Fe-S] cluster scaffold protein carrying a [4Fe-4S]2+ cluster + 2 S-Adenosyl-L-methionine + 2 Reduced [2Fe-2S] ferredoxin + 8 H+ <=> Dihydrolipoylprotein + [Fe-S] cluster scaffold protein + 2 Hydrogen sulfide + 4 Fe2+ + 2 L-Methionine + 2 5'-Deoxyadenosine + 2 Oxidized [2Fe-2S] ferredoxin (R12424, EC 2.8.1.8). Catalysed by lipoyl synthase: lipA.

Glycine cleavage system (module M00621, complete in this genome):
1. Glycine + Lipoylprotein <=> [Protein]-S8-aminomethyldihydrolipoyllysine + CO2 (R03425, EC 1.4.4.2). Catalysed by glycine cleavage system P protein (glycine dehydrogenase): gcvP (SEN2896).
2. [Protein]-S8-aminomethyldihydrolipoyllysine + Tetrahydrofolate <=> Dihydrolipoylprotein + 5,10-Methylenetetrahydrofolate + Ammonia (R04125, EC 2.1.2.10). Catalysed by glycine cleavage system T protein (aminomethyltransferase): gcvT (SEN2898).
3. Dihydrolipoylprotein <=> Lipoylprotein. Dihydrolipoylprotein + NAD+ <=> Lipoylprotein + NADH + H+ (R03815, EC 1.8.1.4). Catalysed by dihydrolipoyl dehydrogenase: lpdA.
4. From the substrate of step 2: Glycine + Tetrahydrofolate => Ammonia + 5,10-Methylenetetrahydrofolate. Glycine + Tetrahydrofolate + NAD+ <=> 5,10-Methylenetetrahydrofolate + Ammonia + CO2 + NADH + H+ (R01221, EC 1.4.1.27). Catalysed by glycine cleavage system P protein (glycine dehydrogenase): gcvP; dihydrolipoyl dehydrogenase: lpdA; glycine cleavage system T protein (aminomethyltransferase): gcvT; glycine cleavage system H protein: gcvH (SEN2897).

Further reactions:
* 2-Oxoglutarate + Thiamin diphosphate => 3-Carboxy-1-hydroxypropyl-ThPP. 2-Oxoglutarate + Thiamin diphosphate <=> 3-Carboxy-1-hydroxypropyl-ThPP + CO2 (R00621, EC 1.2.4.2). Catalysed by 2-oxoglutarate dehydrogenase E1 component: sucA (SEN0686).
* 3-Carboxy-1-hydroxypropyl-ThPP + Enzyme N6-(lipoyl)lysine <=> [Dihydrolipoyllysine-residue succinyltransferase] S-succinyldihydrolipoyllysine + Thiamin diphosphate (R03316, EC 1.2.4.2). Catalysed by 2-oxoglutarate dehydrogenase E1 component: sucA.
* [Dihydrolipoyllysine-residue succinyltransferase] S-glutaryldihydrolipoyllysine => Enzyme N6-(dihydrolipoyl)lysine + Glutaryl-CoA. Glutaryl-CoA + Enzyme N6-(dihydrolipoyl)lysine <=> CoA + [Dihydrolipoyllysine-residue succinyltransferase] S-glutaryldihydrolipoyllysine (R02571, EC 2.3.1.61). Catalysed by 2-oxoglutarate dehydrogenase E2 component (dihydrolipoamide succinyltransferase): sucB (SEN0687).
* [Dihydrolipoyllysine-residue succinyltransferase] S-succinyldihydrolipoyllysine => Succinyl-CoA + Enzyme N6-(dihydrolipoyl)lysine. Succinyl-CoA + Enzyme N6-(dihydrolipoyl)lysine <=> CoA + [Dihydrolipoyllysine-residue succinyltransferase] S-succinyldihydrolipoyllysine (R02570, EC 2.3.1.61). Catalysed by 2-oxoglutarate dehydrogenase E2 component (dihydrolipoamide succinyltransferase): sucB.
* (R)-Lipoate => Lipoyl-AMP. ATP + (R)-Lipoate <=> Diphosphate + Lipoyl-AMP (R07770, EC 6.3.1.20). Catalysed by lipoate---protein ligase: lplA (SEN4332).
* Octanoic acid => [Lipoyl-carrier protein E2]-N6-octanoyl-L-lysine. ATP + Octanoic acid + Lipoyl-carrier protein E2 <=> [Lipoyl-carrier protein E2]-N6-octanoyl-L-lysine + AMP + Diphosphate (R12429, EC 6.3.1.20). Catalysed by lipoate---protein ligase: lplA.
* (R)-Lipoate => Lipoylprotein. ATP + (R)-Lipoate + Glycine cleavage system H <=> Lipoylprotein + AMP + Diphosphate (R12433, EC 6.3.1.20). Catalysed by lipoate---protein ligase: lplA.
* Dihydrolipoate => Dihydrolipoyl-AMP. ATP + Dihydrolipoate <=> Dihydrolipoyl-AMP + Diphosphate (R12434). Catalysed by lipoate---protein ligase: lplA.
* (R)-Lipoate => Enzyme N6-(lipoyl)lysine. ATP + (R)-Lipoate + Lipoyl-carrier protein E2 <=> Enzyme N6-(lipoyl)lysine + AMP + Diphosphate (R12449, EC 6.3.1.20). Catalysed by lipoate---protein ligase: lplA.

Modules complete in this genome:
* Glycine cleavage system (M00621)
* Pyruvate oxidation, pyruvate => acetyl-CoA (M00307)
* Lipoic acid biosynthesis, plants and bacteria, octanoyl-ACP => dihydrolipoyl-E2/H (M00881)
